D2M19 (xinsun12/ChemostatModel_ModularDenitrification_clean): Transport
Organism: an organism or community that the file does not name
98 reactions and 107 genes.
The model file names no subsystems; reactions are grouped by the subsystem or pathway that their identifiers have in BiGG, VMH, KEGG or MetaCyc, so a group may be only a fragment of its pathway.

reaction | equation | compartment | EC | gene rule | PMID
3  AMP transport inout via proton symport | 3'-AMP [extracellular space] + H+ [extracellular space] ⇌ H+ [cytosol] + 3'-AMP [cytosol] | several | - | - | -
3  CMP transport in via proton symport | 3'-cmp [extracellular space] + H+ [extracellular space] ⇌ H+ [cytosol] + 3'-cmp [cytosol] | several | - | - | -
Guanosine 3  phsophate transport inout via proton symport | 3'-GMP [extracellular space] + H+ [extracellular space] ⇌ H+ [cytosol] + 3'-GMP [cytosol] | several | - | - | -
3  UMP transport in via proton symport | 3'-UMP [extracellular space] + H+ [extracellular space] ⇌ H+ [cytosol] + 3'-UMP [cytosol] | several | - | - | -
N-Acetyl-D-glucosamine transport via PEP:Pyr PTS | Phosphoenolpyruvate [cytosol] + N-Acetyl-D-glucosamine [extracellular space] → N-Acetyl-D-glucosamine 6-phosphate [cytosol] + Pyruvate [cytosol] | several | - | SEED_fig_6666666_289150_peg_1217 or SEED_fig_6666666_289150_peg_2877 | -
L-alanine transport via ABC system | ATP [cytosol] + H2O [cytosol] + L-Alanine [extracellular space] → ADP [cytosol] + L-Alanine [cytosol] + H+ [cytosol] + Phosphate [cytosol] | several | - | (SEED_fig_6666666_289150_peg_244 and SEED_fig_6666666_289150_peg_2811 and SEED_fig_6666666_289150_peg_2812 and SEED_fig_6666666_289150_peg_2814) or (SEED_fig_6666666_289150_peg_245 and SEED_fig_6666666_289150_peg_3209 and SEED_fig_6666666_289150_peg_3211 and SEED_fig_6666666_289150_peg_3212) | -
L-arabinose transport via proton symport | L-Arabinose [extracellular space] + H+ [extracellular space] ⇌ L-Arabinose [cytosol] + H+ [cytosol] | several | - | - | -
L-aspartate transport via ABC system | ATP [cytosol] + H2O [cytosol] + L-Aspartate [extracellular space] → ADP [cytosol] + L-Aspartate [cytosol] + H+ [cytosol] + Phosphate [cytosol] | several | 3.6.3.21 | SEED_fig_6666666_289150_peg_3585 | -
L aspartate reversible transport via proton symport | L-Aspartate [extracellular space] + H+ [extracellular space] ⇌ L-Aspartate [cytosol] + H+ [cytosol] | several | - | SEED_fig_6666666_289150_peg_3521 | -
Cadminum transport out via antiport | Cadmium [cytosol] + H+ [extracellular space] + Potassium [extracellular space] → H+ [cytosol] + Potassium [cytosol] + Cadmium [extracellular space] | several | - | - | -
Cellobiose transport via ATP transporter | ATP [cytosol] + H2O [cytosol] + Cellobiose [extracellular space] → ADP [cytosol] + H+ [cytosol] + Phosphate [cytosol] + Cellobiose [cytosol] | several | - | SEED_fig_6666666_289150_peg_1566 | -
Choline transport via ABC system | ATP [cytosol] + H2O [cytosol] + Choline [extracellular space] → ADP [cytosol] + Choline [cytosol] + H+ [cytosol] + Phosphate [cytosol] | several | - | SEED_fig_6666666_289150_peg_2569 or (SEED_fig_6666666_289150_peg_2568 and SEED_fig_6666666_289150_peg_2569 and SEED_fig_6666666_289150_peg_2570 and SEED_fig_6666666_289150_peg_2571) | -
Choline sulfate transport in via ABC system | ATP [cytosol] + H2O [cytosol] + Choline sulfate [extracellular space] → ADP [cytosol] + H+ [cytosol] + Phosphate [cytosol] + Choline sulfate [cytosol] | several | - | SEED_fig_6666666_289150_peg_2569 | -
Cobalt transport via ABC system | ATP [cytosol] + H2O [cytosol] + Co2+ [extracellular space] → ADP [cytosol] + Co2+ [cytosol] + H+ [cytosol] + Phosphate [cytosol] | several | - | SEED_fig_6666666_289150_peg_164 | -
L-carnitine transport via ABC system | ATP [cytosol] + H2O [cytosol] + L-Carnitine [extracellular space] → ADP [cytosol] + L-Carnitine [cytosol] + H+ [cytosol] + Phosphate [cytosol] | several | - | SEED_fig_6666666_289150_peg_2569 | -
Chromate transport out via proton antiport | H+ [extracellular space] + Chromate [cytosol] → H+ [cytosol] + Chromate [extracellular space] | several | - | SEED_fig_6666666_289150_peg_3267 | -
Cytosine transport in via proton symport | Cytosine [extracellular space] + H+ [extracellular space] → Cytosine [cytosol] + H+ [cytosol] | several | - | SEED_fig_6666666_289150_peg_2942 | -
Crotonobetaine transport in via ABC system | ATP [cytosol] + H2O [cytosol] + Crotonobetaine [extracellular space] → ADP [cytosol] + Crotonobetaine [cytosol] + H+ [cytosol] + Phosphate [cytosol] | several | - | SEED_fig_6666666_289150_peg_2569 | -
Diacetyl transport out via proton antiport | H+ [extracellular space] + Diacetyl [cytosol] → H+ [cytosol] + Diacetyl [extracellular space] | several | - | - | -
Dipeptide transport via ABC system  cgly | ATP [cytosol] + H2O [cytosol] + Cys-Gly [extracellular space] → ADP [cytosol] + Cys-Gly [cytosol] + H+ [cytosol] + Phosphate [cytosol] | several | - | SEED_fig_6666666_289150_peg_1567 and SEED_fig_6666666_289150_peg_185 and SEED_fig_6666666_289150_peg_186 | -
Iron (II) transport via ABC system | ATP [cytosol] + H2O [cytosol] + Fe2+ [extracellular space] → ADP [cytosol] + Fe2+ [cytosol] + H+ [cytosol] + Phosphate [cytosol] | several | - | SEED_fig_6666666_289150_peg_2271 or SEED_fig_6666666_289150_peg_2308 or SEED_fig_6666666_289150_peg_612 or SEED_fig_6666666_289150_peg_684 | -
Iron (III) transport via ABC system | ATP [cytosol] + H2O [cytosol] + Fe3+ [extracellular space] → ADP [cytosol] + Fe3+ [cytosol] + H+ [cytosol] + Phosphate [cytosol] | several | 3.6.3.30 | SEED_fig_6666666_289150_peg_3155 or SEED_fig_6666666_289150_peg_352 or SEED_fig_6666666_289150_peg_612 or (SEED_fig_6666666_289150_peg_3155 and SEED_fig_6666666_289150_peg_352) | -
Iron  III  dicitrate transport via ABC system | ATP [cytosol] + H2O [cytosol] + 2 Citrate [extracellular space] + Fe3+ [extracellular space] → ADP [cytosol] + 2 Citrate [cytosol] + Fe3+ [cytosol] + H+ [cytosol] + Phosphate [cytosol] | several | - | SEED_fig_6666666_289150_peg_682 and SEED_fig_6666666_289150_peg_683 | -
D-fructose transport via PEP:Pyr PTS | Phosphoenolpyruvate [cytosol] + D-Fructose [extracellular space] → D-Fructose 1-phosphate [cytosol] + Pyruvate [cytosol] | several | - | SEED_fig_6666666_289150_peg_1217 or SEED_fig_6666666_289150_peg_2875 or SEED_fig_6666666_289150_peg_2877 or (SEED_fig_6666666_289150_peg_2875 and SEED_fig_6666666_289150_peg_2877) | -
Fumarate reversible transport via symport | Fumarate [extracellular space] + H+ [extracellular space] ⇌ Fumarate [cytosol] + H+ [cytosol] | several | - | SEED_fig_6666666_289150_peg_3521 | -
D-glucosamine transport via PEP:Pyr PTS | Phosphoenolpyruvate [cytosol] + D-Glucosamine [extracellular space] → D-Glucosamine 6-phosphate [cytosol] + Pyruvate [cytosol] | several | - | SEED_fig_6666666_289150_peg_1217 or SEED_fig_6666666_289150_peg_2877 | -
Gamma butyrobetaine transport in via ABC system | ATP [cytosol] + H2O [cytosol] + Gamma-butyrobetaine [extracellular space] → ADP [cytosol] + Gamma-butyrobetaine [cytosol] + H+ [cytosol] + Phosphate [cytosol] | several | - | SEED_fig_6666666_289150_peg_2569 | -
D-glucose transport via ABC system | ATP [cytosol] + H2O [cytosol] + D-Glucose [extracellular space] → ADP [cytosol] + D-Glucose [cytosol] + H+ [cytosol] + Phosphate [cytosol] | several | 3.6.3.17 | SEED_fig_6666666_289150_peg_1856 and SEED_fig_6666666_289150_peg_1857 and SEED_fig_6666666_289150_peg_43 | -
D-glucose transport via PEP:Pyr PTS | Phosphoenolpyruvate [cytosol] + D-Glucose [extracellular space] → D-Glucose 6-phosphate [cytosol] + Pyruvate [cytosol] | several | - | SEED_fig_6666666_289150_peg_1217 or SEED_fig_6666666_289150_peg_2877 | -
L-glutamine transport via ABC system | ATP [cytosol] + H2O [cytosol] + L-Glutamine [extracellular space] → ADP [cytosol] + L-Glutamine [cytosol] + H+ [cytosol] + Phosphate [cytosol] | several | 3.6.3.21 | SEED_fig_6666666_289150_peg_2867 or SEED_fig_6666666_289150_peg_3585 or (SEED_fig_6666666_289150_peg_3583 and SEED_fig_6666666_289150_peg_3584 and SEED_fig_6666666_289150_peg_3585) | -
L-glutamate transport via ABC system | ATP [cytosol] + H2O [cytosol] + L-Glutamate [extracellular space] → ADP [cytosol] + L-Glutamate [cytosol] + H+ [cytosol] + Phosphate [cytosol] | several | 3.6.3.21 | SEED_fig_6666666_289150_peg_3585 | -
L glutamate transport via proton symport  reversible | L-Glutamate [extracellular space] + H+ [extracellular space] ⇌ L-Glutamate [cytosol] + H+ [cytosol] | several | - | SEED_fig_6666666_289150_peg_3521 | -
Na+/glutamate symport | L-Glutamate [extracellular space] + Sodium [extracellular space] → L-Glutamate [cytosol] + Sodium [cytosol] | several | - | SEED_fig_6666666_289150_peg_3521 | -
Glycine transport via ABC system | ATP [cytosol] + H2O [cytosol] + Glycine [periplasm] → ADP [cytosol] + Glycine [cytosol] + H+ [cytosol] + Phosphate [cytosol] | several | - | SEED_fig_6666666_289150_peg_3585 or (SEED_fig_6666666_289150_peg_1410 and SEED_fig_6666666_289150_peg_2814 and SEED_fig_6666666_289150_peg_3453) | -
Glycine betaine transport via ABC system | ATP [cytosol] + H2O [cytosol] + Glycine betaine [extracellular space] → ADP [cytosol] + Glycine betaine [cytosol] + H+ [cytosol] + Phosphate [cytosol] | several | - | SEED_fig_6666666_289150_peg_2569 or SEED_fig_6666666_289150_peg_979 or (SEED_fig_6666666_289150_peg_979 and SEED_fig_6666666_289150_peg_980) or (SEED_fig_6666666_289150_peg_2568 and SEED_fig_6666666_289150_peg_2569 and SEED_fig_6666666_289150_peg_2570 and SEED_fig_6666666_289150_peg_2571) | -
Glycine betaine transport via proton symport, reversible | Glycine betaine [extracellular space] + H+ [extracellular space] ⇌ Glycine betaine [cytosol] + H+ [cytosol] | several | - | SEED_fig_6666666_289150_peg_1117 or SEED_fig_6666666_289150_peg_2660 | -
Sn-Glycerol 3-phosphate transport via ABC system | ATP [cytosol] + H2O [cytosol] + Glycerol 3-phosphate [extracellular space] → ADP [cytosol] + Glycerol 3-phosphate [cytosol] + H+ [cytosol] + Phosphate [cytosol] | several | 3.6.3.20 | SEED_fig_6666666_289150_peg_1858 or (SEED_fig_6666666_289150_peg_1856 and SEED_fig_6666666_289150_peg_1858) | -
Hexadecanoate transport via proton symport | H+ [extracellular space] + Hexadecanoate (n-C16:0) [extracellular space] → H+ [cytosol] + Hexadecanoate (n-C16:0) [cytosol] | several | - | SEED_fig_6666666_289150_peg_92 | -
Hexadecanoate transport via proton symport | H+ [periplasm] + Hexadecanoate (n-C16:0) [periplasm] → H+ [cytosol] + Hexadecanoate (n-C16:0) [cytosol] | several | - | SEED_fig_6666666_289150_peg_1762 or SEED_fig_6666666_289150_peg_92 | -
L-histidine transport via ABC system | ATP [cytosol] + H2O [cytosol] + L-Histidine [extracellular space] → ADP [cytosol] + H+ [cytosol] + L-Histidine [cytosol] + Phosphate [cytosol] | several | 3.6.3.21 | SEED_fig_6666666_289150_peg_3186 and SEED_fig_6666666_289150_peg_3188 | -
L-isoleucine transport via ABC system | ATP [cytosol] + H2O [cytosol] + L-Isoleucine [extracellular space] → ADP [cytosol] + H+ [cytosol] + L-Isoleucine [cytosol] + Phosphate [cytosol] | several | - | (SEED_fig_6666666_289150_peg_244 and SEED_fig_6666666_289150_peg_2811 and SEED_fig_6666666_289150_peg_2812 and SEED_fig_6666666_289150_peg_2814) or (SEED_fig_6666666_289150_peg_245 and SEED_fig_6666666_289150_peg_3209 and SEED_fig_6666666_289150_peg_3211 and SEED_fig_6666666_289150_peg_3212) | -
L isoleucine reversible transport via proton symport | H+ [extracellular space] + L-Isoleucine [extracellular space] ⇌ H+ [cytosol] + L-Isoleucine [cytosol] | several | - | SEED_fig_6666666_289150_peg_3832 and SEED_fig_6666666_289150_peg_3833 | -
Inositol transport in via ABC transport | ATP [cytosol] + H2O [cytosol] + Myo-Inositol [extracellular space] → ADP [cytosol] + H+ [cytosol] + Myo-Inositol [cytosol] + Phosphate [cytosol] | several | - | SEED_fig_6666666_289150_peg_1708 | -
Inositol transport in via proton symport | H+ [extracellular space] + Myo-Inositol [extracellular space] ⇌ H+ [cytosol] + Myo-Inositol [cytosol] | several | - | - | -
Potassium transport via uniport (facilitated diffusion) | Potassium [extracellular space] → Potassium [cytosol] | several | - | SEED_fig_6666666_289150_peg_1182 | -
L-leucine transport via ABC system | ATP [cytosol] + H2O [cytosol] + L-Leucine [extracellular space] → ADP [cytosol] + H+ [cytosol] + L-Leucine [cytosol] + Phosphate [cytosol] | several | - | (SEED_fig_6666666_289150_peg_3209 and SEED_fig_6666666_289150_peg_3211 and SEED_fig_6666666_289150_peg_3212) or (SEED_fig_6666666_289150_peg_244 and SEED_fig_6666666_289150_peg_2811 and SEED_fig_6666666_289150_peg_2812 and SEED_fig_6666666_289150_peg_2814) or (SEED_fig_6666666_289150_peg_245 and SEED_fig_6666666_289150_peg_3209 and SEED_fig_6666666_289150_peg_3211 and SEED_fig_6666666_289150_peg_3212) | -
L leucine reversible transport via proton symport | H+ [extracellular space] + L-Leucine [extracellular space] ⇌ H+ [cytosol] + L-Leucine [cytosol] | several | - | SEED_fig_6666666_289150_peg_3832 and SEED_fig_6666666_289150_peg_3833 | -
L lysine transport out via proton antiport reversible | L-Lysine [cytosol] + H+ [extracellular space] → H+ [cytosol] + L-Lysine [extracellular space] | several | - | SEED_fig_6666666_289150_peg_2750 | -
L malate reversible transport via proton symport | H+ [extracellular space] + L-Malate [extracellular space] ⇌ H+ [cytosol] + L-Malate [cytosol] | several | - | SEED_fig_6666666_289150_peg_3521 | -
Maltose transport via ABC system | ATP [cytosol] + H2O [cytosol] + Maltose [extracellular space] → ADP [cytosol] + H+ [cytosol] + Maltose [cytosol] + Phosphate [cytosol] | several | 3.6.3.19 | SEED_fig_6666666_289150_peg_43 or (SEED_fig_6666666_289150_peg_1856 and SEED_fig_6666666_289150_peg_1858) or (SEED_fig_6666666_289150_peg_1856 and SEED_fig_6666666_289150_peg_1857 and SEED_fig_6666666_289150_peg_43) | -
MALTHPabc | ATP [cytosol] + H2O [cytosol] + Maltoheptaose [extracellular space] → ADP [cytosol] + H+ [cytosol] + Maltoheptaose [cytosol] + Phosphate [cytosol] | several | - | SEED_fig_6666666_289150_peg_1856 and SEED_fig_6666666_289150_peg_1857 and SEED_fig_6666666_289150_peg_43 | -
Maltohexaose transport via ABC system | ATP [cytosol] + H2O [cytosol] + Maltohexaose [extracellular space] → ADP [cytosol] + H+ [cytosol] + Maltohexaose [cytosol] + Phosphate [cytosol] | several | - | SEED_fig_6666666_289150_peg_43 | -
Maltotriose transport via ABC system | ATP [cytosol] + H2O [cytosol] + Maltotriose [extracellular space] → ADP [cytosol] + H+ [cytosol] + Maltotriose [cytosol] + Phosphate [cytosol] | several | 3.6.3 | SEED_fig_6666666_289150_peg_43 | -
D-mannose transport via PEP:Pyr PTS | Phosphoenolpyruvate [cytosol] + D-Mannose [extracellular space] → D-Mannose 6-phosphate [cytosol] + Pyruvate [cytosol] | several | - | SEED_fig_6666666_289150_peg_1217 or SEED_fig_6666666_289150_peg_2875 or SEED_fig_6666666_289150_peg_2877 | -
L-methionine transport via ABC system | ATP [cytosol] + H2O [cytosol] + L-Methionine [extracellular space] → ADP [cytosol] + H+ [cytosol] + L-Methionine [cytosol] + Phosphate [cytosol] | several | - | (SEED_fig_6666666_289150_peg_379 and SEED_fig_6666666_289150_peg_381) or (SEED_fig_6666666_289150_peg_380 and SEED_fig_6666666_289150_peg_381) | -
L methionine S oxide transport via ABC system | ATP [cytosol] + H2O [cytosol] + L Methionine S oxide [extracellular space] → ADP [cytosol] + H+ [cytosol] + Phosphate [cytosol] + L Methionine S oxide [cytosol] | several | - | SEED_fig_6666666_289150_peg_380 and SEED_fig_6666666_289150_peg_381 | -
L methionine R oxide transport via ABC system | ATP [cytosol] + H2O [cytosol] + L methionine R oxide [extracellular space] → ADP [cytosol] + H+ [cytosol] + Phosphate [cytosol] + L methionine R oxide [cytosol] | several | - | SEED_fig_6666666_289150_peg_380 and SEED_fig_6666666_289150_peg_381 | -
Magnesium transport in/out via permease (no H+) | Magnesium [extracellular space] → Magnesium [cytosol] | several | - | SEED_fig_6666666_289150_peg_2878 or SEED_fig_6666666_289150_peg_3427 | -
Manganese transport via ABC system | ATP [cytosol] + H2O [cytosol] + Mn2+ [extracellular space] → ADP [cytosol] + H+ [cytosol] + Mn2+ [cytosol] + Phosphate [cytosol] | several | 3.6.3.35 | SEED_fig_6666666_289150_peg_1483 | -
Mannitol transport via PEP:Pyr PTS | Phosphoenolpyruvate [cytosol] + D-Mannitol [extracellular space] → D-Mannitol 1-phosphate [cytosol] + Pyruvate [cytosol] | several | - | SEED_fig_6666666_289150_peg_1217 or SEED_fig_6666666_289150_peg_2877 | -
Molybdate transport via ABC system | ATP [cytosol] + H2O [cytosol] + Molybdate [extracellular space] → ADP [cytosol] + H+ [cytosol] + Molybdate [cytosol] + Phosphate [cytosol] | several | 3.6.3.29 | SEED_fig_6666666_289150_peg_451 or SEED_fig_6666666_289150_peg_972 or (SEED_fig_6666666_289150_peg_451 and SEED_fig_6666666_289150_peg_972) or (SEED_fig_6666666_289150_peg_972 and SEED_fig_6666666_289150_peg_973) | -
Methanesulfonate transport via ABC system | ATP [cytosol] + H2O [cytosol] + Methanesulfonate [extracellular space] → ADP [cytosol] + H+ [cytosol] + Methanesulfonate [cytosol] + Phosphate [cytosol] | several | - | SEED_fig_6666666_289150_peg_2768 | -
NADH: quinone oxidoreductas, NQR-type | 4 H+ [cytosol] + Sodium [cytosol] + NADH [cytosol] + Ubiquinone-8 [cytosol] → NAD+ [cytosol] + Ubiquinol-8 [cytosol] + 3 H+ [periplasm] + Sodium [periplasm] | several | - | SEED_fig_6666666_289150_peg_1990 and SEED_fig_6666666_289150_peg_1991 and SEED_fig_6666666_289150_peg_1992 and SEED_fig_6666666_289150_peg_1993 and SEED_fig_6666666_289150_peg_1994 and SEED_fig_6666666_289150_peg_1995 | -
Sodium proton antiporter (H:NA is 2) | Sodium [cytosol] + 2 H+ [extracellular space] → 2 H+ [cytosol] + Sodium [extracellular space] | several | - | SEED_fig_6666666_289150_peg_516 | -
Ammonia ireversible transport (periplasm) | H+ [periplasm] + Ammonium [periplasm] → H+ [cytosol] + Ammonium [cytosol] | several | - | SEED_fig_6666666_289150_peg_109 | -
Nickel transport via ABC system | ATP [cytosol] + H2O [cytosol] + Nickel [extracellular space] → ADP [cytosol] + H+ [cytosol] + Nickel [cytosol] + Phosphate [cytosol] | several | 3.6.3.24 | SEED_fig_6666666_289150_peg_1945 or SEED_fig_6666666_289150_peg_818 | -
O-antigen unit (O5) translocase | H+ [periplasm] + Undecaprenyl diphosphate galactose-rhamnose-mannose-abequose-acetyl [cytosol] → H+ [cytosol] + Undecaprenyl diphosphate galactose-rhamnose-mannose-abequose-acetyl [periplasm] | several | - | - | -
O-antigen unit (O5) translocase | Undecaprenyl diphosphate galactose-rhamnose-mannose-abequose-acetyl [periplasm] → Undecaprenyl diphosphate galactose-rhamnose-mannose-abequose-acetyl [extracellular space] | several | - | - | -
Octadecanoate transport via proton symport | H+ [extracellular space] + Octadecanoate (n-C18:0) [extracellular space] → H+ [cytosol] + Octadecanoate (n-C18:0) [cytosol] | several | - | SEED_fig_6666666_289150_peg_92 | -
Octadecanoate transport via proton symport | H+ [periplasm] + Octadecanoate (n-C18:0) [periplasm] → H+ [cytosol] + Octadecanoate (n-C18:0) [cytosol] | several | - | SEED_fig_6666666_289150_peg_1617 | -
Octadecenoate transport via proton symport | H+ [periplasm] + Octadecenoate (n-C18:1) [periplasm] → H+ [cytosol] + Octadecenoate (n-C18:1) [cytosol] | several | - | SEED_fig_6666666_289150_peg_1617 | -
Phosphate transport via ABC system | ATP [cytosol] + H2O [cytosol] + Phosphate [extracellular space] → ADP [cytosol] + H+ [cytosol] + 2 Phosphate [cytosol] | several | 3.6.3.27 | SEED_fig_6666666_289150_peg_895 or (SEED_fig_6666666_289150_peg_1008 and SEED_fig_6666666_289150_peg_895) or (SEED_fig_6666666_289150_peg_893 and SEED_fig_6666666_289150_peg_894 and SEED_fig_6666666_289150_peg_895) | -
L-proline transport via ABC system | ATP [cytosol] + H2O [cytosol] + L-Proline [extracellular space] → ADP [cytosol] + H+ [cytosol] + Phosphate [cytosol] + L-Proline [cytosol] | several | - | SEED_fig_6666666_289150_peg_979 and SEED_fig_6666666_289150_peg_980 | -
Putrescine transport via ABC system | ATP [cytosol] + H2O [cytosol] + Putrescine [extracellular space] → ADP [cytosol] + H+ [cytosol] + Phosphate [cytosol] + Putrescine [cytosol] | several | 3.6.3.31 | SEED_fig_6666666_289150_peg_43 or (SEED_fig_6666666_289150_peg_1707 and SEED_fig_6666666_289150_peg_43) or (SEED_fig_6666666_289150_peg_43 and SEED_fig_6666666_289150_peg_44) or (SEED_fig_6666666_289150_peg_1706 and SEED_fig_6666666_289150_peg_1707 and SEED_fig_6666666_289150_peg_43) or (SEED_fig_6666666_289150_peg_260 and SEED_fig_6666666_289150_peg_261 and SEED_fig_6666666_289150_peg_262 and SEED_fig_6666666_289150_peg_263) | -
Ferredoxin:NAD oxidoreductase ( 2 protons traslocation) | 3 H+ [cytosol] + NAD+ [cytosol] + Ferredoxin (reduced form 4:2) [cytosol] → NADH [cytosol] + 2 H+ [extracellular space] + Ferredoxin (oxidized form 4:2) [cytosol] | several | - | SEED_fig_6666666_289150_peg_3390 and SEED_fig_6666666_289150_peg_3391 and SEED_fig_6666666_289150_peg_3392 and SEED_fig_6666666_289150_peg_3393 and SEED_fig_6666666_289150_peg_3395 | -
L-serine transport via ABC system (periplasm) | ATP [cytosol] + H2O [cytosol] + L-Serine [periplasm] → ADP [cytosol] + H+ [cytosol] + Phosphate [cytosol] + L-Serine [cytosol] | several | - | SEED_fig_6666666_289150_peg_1410 and SEED_fig_6666666_289150_peg_2814 and SEED_fig_6666666_289150_peg_3453 | -
Sulfate transport in via proton symport | H+ [extracellular space] + Sulfate [extracellular space] → H+ [cytosol] + Sulfate [cytosol] | several | - | SEED_fig_6666666_289150_peg_2775 or SEED_fig_6666666_289150_peg_3183 | -
Spermidine transport via ABC system | ATP [cytosol] + H2O [cytosol] + Spermidine [extracellular space] → ADP [cytosol] + H+ [cytosol] + Phosphate [cytosol] + Spermidine [cytosol] | several | 3.6.3.31 | SEED_fig_6666666_289150_peg_43 or (SEED_fig_6666666_289150_peg_1707 and SEED_fig_6666666_289150_peg_43) or (SEED_fig_6666666_289150_peg_1706 and SEED_fig_6666666_289150_peg_1707 and SEED_fig_6666666_289150_peg_43) or (SEED_fig_6666666_289150_peg_260 and SEED_fig_6666666_289150_peg_261 and SEED_fig_6666666_289150_peg_262 and SEED_fig_6666666_289150_peg_263) | -
Sulfur diffusion | Sulfur [extracellular space] ⇌ Sulfur [cytosol] | several | - | none (spontaneous) | -
Sucrose transport via PEP:Pyr PTS | Phosphoenolpyruvate [cytosol] + Sucrose [extracellular space] → Pyruvate [cytosol] + Sucrose 6-phosphate [cytosol] | several | - | SEED_fig_6666666_289150_peg_1217 or SEED_fig_6666666_289150_peg_2877 | -
Sulfate transport via ABC system | ATP [cytosol] + H2O [cytosol] + Sulfate [extracellular space] → ADP [cytosol] + H+ [cytosol] + Phosphate [cytosol] + Sulfate [cytosol] | several | 3.6.3.25 | SEED_fig_6666666_289150_peg_3183 or SEED_fig_6666666_289150_peg_43 or SEED_fig_6666666_289150_peg_972 or (SEED_fig_6666666_289150_peg_2662 and SEED_fig_6666666_289150_peg_2663 and SEED_fig_6666666_289150_peg_2664 and SEED_fig_6666666_289150_peg_2665) or (SEED_fig_6666666_289150_peg_2663 and SEED_fig_6666666_289150_peg_2664 and SEED_fig_6666666_289150_peg_2665 and SEED_fig_6666666_289150_peg_903) | -
Thiamine transport via ABC system | ATP [cytosol] + H2O [cytosol] + Thiamin [extracellular space] → ADP [cytosol] + H+ [cytosol] + Phosphate [cytosol] + Thiamin [cytosol] | several | - | SEED_fig_6666666_289150_peg_3842 and SEED_fig_6666666_289150_peg_3843 and SEED_fig_6666666_289150_peg_3844 | -
Trehalose  transport via ABC system | ATP [cytosol] + H2O [cytosol] + Trehalose [extracellular space] → ADP [cytosol] + H+ [cytosol] + Phosphate [cytosol] + Trehalose [cytosol] | several | - | SEED_fig_6666666_289150_peg_1856 and SEED_fig_6666666_289150_peg_1857 and SEED_fig_6666666_289150_peg_43 | -
Trehalose transport via PEP:Pyr PTS | Phosphoenolpyruvate [cytosol] + Trehalose [extracellular space] → Pyruvate [cytosol] + Alpha,alpha'-Trehalose 6-phosphate [cytosol] | several | 2.7.1.69 | SEED_fig_6666666_289150_peg_1217 or SEED_fig_6666666_289150_peg_2877 | -
L tryptophan reversible transport via proton symport | H+ [extracellular space] + L-Tryptophan [extracellular space] ⇌ H+ [cytosol] + L-Tryptophan [cytosol] | several | - | SEED_fig_6666666_289150_peg_2744 | -
Thiosulfate transport via ABC system | ATP [cytosol] + H2O [cytosol] + Thiosulfate [extracellular space] → ADP [cytosol] + H+ [cytosol] + Phosphate [cytosol] + Thiosulfate [cytosol] | several | 3.6.3.25 | SEED_fig_6666666_289150_peg_3183 or SEED_fig_6666666_289150_peg_43 or SEED_fig_6666666_289150_peg_972 or (SEED_fig_6666666_289150_peg_2663 and SEED_fig_6666666_289150_peg_2664 and SEED_fig_6666666_289150_peg_2665) or (SEED_fig_6666666_289150_peg_2662 and SEED_fig_6666666_289150_peg_2663 and SEED_fig_6666666_289150_peg_2664 and SEED_fig_6666666_289150_peg_2665) | -
Tetradecanoate transport via proton symport | H+ [extracellular space] + Tetradecanoate (n-C14:0) [extracellular space] → H+ [cytosol] + Tetradecanoate (n-C14:0) [cytosol] | several | - | SEED_fig_6666666_289150_peg_92 | -
L-valine transport via ABC system | ATP [cytosol] + H2O [cytosol] + L-Valine [extracellular space] → ADP [cytosol] + H+ [cytosol] + Phosphate [cytosol] + L-Valine [cytosol] | several | - | (SEED_fig_6666666_289150_peg_244 and SEED_fig_6666666_289150_peg_2811 and SEED_fig_6666666_289150_peg_2812 and SEED_fig_6666666_289150_peg_2814) or (SEED_fig_6666666_289150_peg_245 and SEED_fig_6666666_289150_peg_3209 and SEED_fig_6666666_289150_peg_3211 and SEED_fig_6666666_289150_peg_3212) | -
L valine reversible transport via proton symport | H+ [extracellular space] + L-Valine [extracellular space] ⇌ H+ [cytosol] + L-Valine [cytosol] | several | - | SEED_fig_6666666_289150_peg_3832 and SEED_fig_6666666_289150_peg_3833 | -
D-xylose transport via ABC system | ATP [cytosol] + H2O [cytosol] + D-Xylose [extracellular space] → ADP [cytosol] + H+ [cytosol] + Phosphate [cytosol] + D-Xylose [cytosol] | several | - | (SEED_fig_6666666_289150_peg_1568 and SEED_fig_6666666_289150_peg_184) or (SEED_fig_6666666_289150_peg_1856 and SEED_fig_6666666_289150_peg_1857 and SEED_fig_6666666_289150_peg_43) | -
Zinc transport via ABC system | ATP [cytosol] + H2O [cytosol] + Zinc [extracellular space] → ADP [cytosol] + H+ [cytosol] + Phosphate [cytosol] + Zinc [cytosol] | several | 3.6.3.5 | SEED_fig_6666666_289150_peg_1483 | -
transport of N2 | Nitrogen [cytosol] ⇌ Nitrogen [extracellular space] | several | - | - | -
Acetoin transport via ABC system | ATP [cytosol] + H2O [cytosol] + R Acetoin [extracellular space] → ADP [cytosol] + H+ [cytosol] + Phosphate [cytosol] + R Acetoin [cytosol] | several | - | SEED_fig_6666666_289150_peg_1772 and SEED_fig_6666666_289150_peg_3300 | -
Acetoin efflux  via ABC system | ATP [cytosol] + H2O [cytosol] + R Acetoin [cytosol] → ADP [cytosol] + H+ [cytosol] + Phosphate [cytosol] + R Acetoin [extracellular space] | several | - | SEED_fig_6666666_289150_peg_1772 and SEED_fig_6666666_289150_peg_3300 | -
Copper transport via ABC system | ATP [cytosol] + H2O [cytosol] + Cu2+ [extracellular space] → ADP [cytosol] + Cu2+ [cytosol] + H+ [cytosol] + Phosphate [cytosol] | several | 3.6.3.4 | SEED_fig_6666666_289150_peg_237 | -
Copper export via ATPase | ATP [cytosol] + Cu2+ [cytosol] + H2O [cytosol] → ADP [cytosol] + H+ [cytosol] + Phosphate [cytosol] + Cu2+ [extracellular space] | several | 3.6.3.4 | SEED_fig_6666666_289150_peg_237 | -
D-ribose transport via ABC system | ATP [cytosol] + H2O [cytosol] + D-Ribose [extracellular space] → ADP [cytosol] + H+ [cytosol] + Phosphate [cytosol] + D-Ribose [cytosol] | several | 3.6.3.17 | SEED_fig_6666666_289150_peg_1856 and SEED_fig_6666666_289150_peg_1857 and SEED_fig_6666666_289150_peg_43 | -
D ribose transport out via ABC system | ATP [cytosol] + H2O [cytosol] + D-Ribose [cytosol] → ADP [cytosol] + H+ [cytosol] + Phosphate [cytosol] + D-Ribose [extracellular space] | several | - | - | -

Genes: SEED_fig_6666666_289150_peg_1217, SEED_fig_6666666_289150_peg_2877, SEED_fig_6666666_289150_peg_1772, SEED_fig_6666666_289150_peg_3300, SEED_fig_6666666_289150_peg_244, SEED_fig_6666666_289150_peg_2811, SEED_fig_6666666_289150_peg_2812, SEED_fig_6666666_289150_peg_2814, SEED_fig_6666666_289150_peg_245, SEED_fig_6666666_289150_peg_3209, SEED_fig_6666666_289150_peg_3211, SEED_fig_6666666_289150_peg_3212, SEED_fig_6666666_289150_peg_3585, SEED_fig_6666666_289150_peg_3521, SEED_fig_6666666_289150_peg_1566, SEED_fig_6666666_289150_peg_2569, SEED_fig_6666666_289150_peg_2568, SEED_fig_6666666_289150_peg_2570, SEED_fig_6666666_289150_peg_2571, SEED_fig_6666666_289150_peg_164, SEED_fig_6666666_289150_peg_3267, SEED_fig_6666666_289150_peg_2942, SEED_fig_6666666_289150_peg_237, SEED_fig_6666666_289150_peg_1567, SEED_fig_6666666_289150_peg_185, SEED_fig_6666666_289150_peg_186, SEED_fig_6666666_289150_peg_2271, SEED_fig_6666666_289150_peg_2308, SEED_fig_6666666_289150_peg_612, SEED_fig_6666666_289150_peg_684, SEED_fig_6666666_289150_peg_3155, SEED_fig_6666666_289150_peg_352, SEED_fig_6666666_289150_peg_682, SEED_fig_6666666_289150_peg_683, SEED_fig_6666666_289150_peg_2875, SEED_fig_6666666_289150_peg_1856, SEED_fig_6666666_289150_peg_1857, SEED_fig_6666666_289150_peg_43, SEED_fig_6666666_289150_peg_2867, SEED_fig_6666666_289150_peg_3583, SEED_fig_6666666_289150_peg_3584, SEED_fig_6666666_289150_peg_1410, SEED_fig_6666666_289150_peg_3453, SEED_fig_6666666_289150_peg_979, SEED_fig_6666666_289150_peg_980, SEED_fig_6666666_289150_peg_1117, SEED_fig_6666666_289150_peg_2660, SEED_fig_6666666_289150_peg_1858, SEED_fig_6666666_289150_peg_92, SEED_fig_6666666_289150_peg_1762, SEED_fig_6666666_289150_peg_3186, SEED_fig_6666666_289150_peg_3188, SEED_fig_6666666_289150_peg_3832, SEED_fig_6666666_289150_peg_3833, SEED_fig_6666666_289150_peg_1708, SEED_fig_6666666_289150_peg_1182, SEED_fig_6666666_289150_peg_2750, SEED_fig_6666666_289150_peg_379, SEED_fig_6666666_289150_peg_381, SEED_fig_6666666_289150_peg_380, SEED_fig_6666666_289150_peg_2878, SEED_fig_6666666_289150_peg_3427, SEED_fig_6666666_289150_peg_1483, SEED_fig_6666666_289150_peg_451, SEED_fig_6666666_289150_peg_972, SEED_fig_6666666_289150_peg_973, SEED_fig_6666666_289150_peg_2768, SEED_fig_6666666_289150_peg_1990, SEED_fig_6666666_289150_peg_1991, SEED_fig_6666666_289150_peg_1992, SEED_fig_6666666_289150_peg_1993, SEED_fig_6666666_289150_peg_1994, SEED_fig_6666666_289150_peg_1995, SEED_fig_6666666_289150_peg_516, SEED_fig_6666666_289150_peg_109, SEED_fig_6666666_289150_peg_1945, SEED_fig_6666666_289150_peg_818, SEED_fig_6666666_289150_peg_1617, SEED_fig_6666666_289150_peg_895, SEED_fig_6666666_289150_peg_1008, SEED_fig_6666666_289150_peg_893, SEED_fig_6666666_289150_peg_894, SEED_fig_6666666_289150_peg_1707, SEED_fig_6666666_289150_peg_44, SEED_fig_6666666_289150_peg_1706, SEED_fig_6666666_289150_peg_260, SEED_fig_6666666_289150_peg_261, SEED_fig_6666666_289150_peg_262, SEED_fig_6666666_289150_peg_263, SEED_fig_6666666_289150_peg_3390, SEED_fig_6666666_289150_peg_3391, SEED_fig_6666666_289150_peg_3392, SEED_fig_6666666_289150_peg_3393, SEED_fig_6666666_289150_peg_3395, SEED_fig_6666666_289150_peg_2775, SEED_fig_6666666_289150_peg_3183, SEED_fig_6666666_289150_peg_2662, SEED_fig_6666666_289150_peg_2663, SEED_fig_6666666_289150_peg_2664, SEED_fig_6666666_289150_peg_2665, SEED_fig_6666666_289150_peg_903, SEED_fig_6666666_289150_peg_3842, SEED_fig_6666666_289150_peg_3843, SEED_fig_6666666_289150_peg_3844, SEED_fig_6666666_289150_peg_2744, SEED_fig_6666666_289150_peg_1568, SEED_fig_6666666_289150_peg_184